1080_or_mb1_mdr_rdr_dp_mb2_lib_bz_fix (JorgeAEP/JorgeEspejel_MasterThesis), a genome-scale metabolic model of an organism or community that the file does not name: subsystems with one or two reactions
The model file names no subsystems; reactions are grouped by the subsystem or pathway that their identifiers have in BiGG, VMH, KEGG or MetaCyc, so a group may be only a fragment of its pathway.

1. Delta1 piperideine 2 carboxylate reductase
   1-Pyrroline-2-carboxylate + 2 H+ + NADPH → NADP+ + L-Proline  (cytosol)
2. D Amino acid dehydrogenase  orn D
   FAD + H2O + D-Ornithine → FADH2 + Ammonium + 5-Amino-2-oxopentanoate  (cytosol)
Subsystem: Alternate Carbon and Nitrogen source, D Amino acids Metabolism

1. 3-oxoadipyl-CoA thiolase, EC 2.3.1.16, 2.3.1.174
   CoA + 3-Oxoadipyl-CoA → Acetyl-CoA + Succinyl-CoA  (cytosol)
   Genes: NOCFIE_01355
Subsystem: Benzoate degradation

1. 4-Aminobutyraldehyde:NAD+ oxidoreductase, EC 1.2.1.3
   4-Aminobutanal + H2O + NADP+ ⇌ 4-Aminobutanoate + 2 H+ + NADPH  (cytosol)
   Genes: NOCFIE_01435
Subsystem: Urea cycle and metabolism of amino groups

1. Salicin 6-phosphate glucohydrolase
   H2O + Salicin 6-phosphate ⇌ 2-(Hydroxymethyl)phenol + Beta D glucose 6 phosphate  (cytosol)
2. FADH2 dehydrogenase (menaquinone 7 as acceptor)
   FADH2 + Menaquinone 7 → FAD + Menaquinol 7  (cytosol)
   Genes: NOCFIE_01544
Subsystem: Energy Production and Conversion

1. Acetolactate synthase (step 2)
   2-(alpha-Hydroxyethyl)thiamine diphosphate + Pyruvate → (S)-2-Acetolactate + Thiamine diphosphate  (cytosol)
   Genes: NOCFIE_03788
Subsystem: Amino acid metabolism: Valine, Leucine and Isoleucine biosynthesis

1. Acetoin dehydrogenase
   R Acetoin + CoA + NAD+ → Acetaldehyde + Acetyl-CoA + H+ + NADH  (cytosol)
   Genes: NOCFIE_01144
Subsystem: Alternate Carbon, Butanediol Metabolism

1. Phosphoribosylaminoimidazole carboxylase  ATP dependent
   5-amino-1-(5-phospho-D-ribosyl)imidazole + ATP + CO2 + H2O → 5-amino-1-(5-phospho-D-ribosyl)imidazole-4-carboxylate + ADP + 2 H+ + Phosphate  (cytosol)
   Genes: NOCFIE_02339 or (NOCFIE_02338 and NOCFIE_02339)
Subsystem: Purine metabolism (De novo)

1. Phosphoribosylaminoimidazole carboxylase, EC 4.1.1.21
   5-amino-1-(5-phospho-D-ribosyl)imidazole + CO2 ⇌ 5-amino-1-(5-phospho-D-ribosyl)imidazole-4-carboxylate + H+  (cytosol)
   Genes: NOCFIE_02338
Subsystem: IMP Biosynthesis

1. Branched-chain-amino-acid transaminase
   (S)-3-Methyl-2-oxopentanoate + L-Glutamate ⇌ 2-Oxoglutarate + L-Isoleucine  (cytosol)
   Genes: NOCFIE_03515
2. D-alanine transaminase, EC 2.6.1.21
   2-Oxoglutarate + D-Alanine ⇌ D-Glutamate + Pyruvate  (cytosol)
   Genes: NOCFIE_02275
Subsystem: Stickland Reaction

1. Alcohol dehydrogenase Propanal, EC 1.1.1.1, 1.1.1.2, 1.1.1.202, 1.1.1.21, 1.1.1.51
   H+ + NADH + Propanal ⇌ NAD+ + 1-Propanol  (cytosol)
   Genes: NOCFIE_00395 or NOCFIE_01434
Subsystem: 1 2 Propanediol Catabolism

1. ALDH_1
   H2O + (S)-Methylmalonate semialdehyde + NAD+ ⇌ 2 H+ + Methylmalonate + NADH  (cytosol)
2. OGDE1
   2 Oxoadipate + Lipoamide + H+ → S-Glutaryldihydrolipoamide + CO2  (cytosol)
   Genes: NOCFIE_03343 or NOCFIE_03344
Subsystem: Lysine degradation

1. S-adenosylmethione:2-demthylmenaquinone methyltransferase (menaquinone 8)
   2-Demethylmenaquinone 8 + S-Adenosyl-L-methionine + H+ → S-Adenosyl-L-homocysteine + Menaquinol 8  (cytosol)
   Genes: NOCFIE_01720
Subsystem: Ubiquinone Biosynthesis

1. Nalpha-(beta-alanyl)-L-histidine hydrolase IR
   L-Carnosine + H2O → Beta-Alanine + L-Histidine  (cytosol)
   Genes: NOCFIE_00121 or NOCFIE_00446
2. B alanine pyruvate aminotransferase, EC 2.6.1.18
   Beta-Alanine + Pyruvate ⇌ L-Alanine + Malonate semialdehyde  (cytosol)
   Genes: NOCFIE_01619
Subsystem: beta-Alanine metabolism

1. ATP:pantetheine-4'-phosphate adenylyltransferase, EC 2.7.7.3
   ATP + H+ + Pantetheine 4'-phosphate → Dephospho-CoA + Diphosphate  (cytosol)
   Genes: NOCFIE_04130
Subsystem: Cofactor and Prosthetic Group Biosynthesis, Pantothenate and CoA Biosynthesis

1. Arginase, EC 3.5.3.1
   L-Arginine + H2O → Ornithine + Urea  (cytosol)
   Genes: NOCFIE_04353
Subsystem: Urea cycle/amino group metabolism

1. L-aspartate oxidase, EC 1.4.1.21
   L-Aspartate + NAD+ → 2 H+ + Iminoaspartate + NADH  (cytosol)
   Genes: NOCFIE_00367
2. NAPRTase (rev), EC 2.4.2.11
   H+ + Nicotinate + 5-Phospho-alpha-D-ribose 1-diphosphate ⇌ Nicotinate D-ribonucleotide + Diphosphate  (cytosol)
   Genes: NOCFIE_01768
Subsystem: Nicotinate and nicotinamide metabolism

1. Release of biotin across the basolatral membrane
   Biotin [cytosol] ⇌ Biotin [extracellular space]
   Genes: NOCFIE_00962
2. DH23t
   2,3-Dihydroxybenzoate [cytosol] + H+ [cytosol] → 2,3-dihydroxybenzoate [extracellular space]
Subsystem: Transport of unknown mechanism

1. Beta ureidopropionase
   3-Ureidoisobutyrate + H2O + 2 H+ → L-3-Amino-isobutanoate + CO2 + Ammonium  (cytosol)
   Genes: NOCFIE_01621
Subsystem: Alternate Carbon and Nitrogen source, Nucleotide Metabolism

1. Beta-ureidopropionase, EC 3.5.1.6
   N-Carbamoyl-beta-alanine + H2O + 2 H+ → Beta-Alanine + CO2 + Ammonium  (cytosol)
   Genes: NOCFIE_02220 or NOCFIE_01621
2. DCMP deaminase, EC 3.5.4.12
   DCMP + H2O + H+ → DUMP + Ammonium  (cytosol)
   Genes: NOCFIE_03424
Subsystem: Pyrimidine metabolism

1. Catalase, EC 1.11.1.21, 1.11.1.6
   2 Hydrogen peroxide → 2 H2O + O2  (cytosol)
   Genes: NOCFIE_03716 or NOCFIE_04563
2. Superoxide dismutase, EC 1.15.1.1
   2 H+ + 2 Superoxide anion → Hydrogen peroxide + O2  (cytosol)
   Genes: NOCFIE_00749 or NOCFIE_00910
Subsystem: ROS Detoxification

1. Choline dehydrogenase  FAD dependent, EC 1.1.99.1
   Choline + FAD → Betaine aldehyde + FADH2  (cytosol)
   Genes: NOCFIE_01434
Subsystem: Other function

1. CO2FO
   H2O + Carbon monoxide + Oxidized ferredoxin → CO2 + 2 H+ + Reduced ferredoxin  (cytosol)
   Genes: NOCFIE_00242
2. Succinyl-coA reductase (NADPH), EC 1.2.1.76
   H+ + NADPH + Succinyl-CoA ⇌ CoA + NADP+ + Succinic semialdehyde  (cytosol)
   Genes: NOCFIE_01568
Subsystem: Oxidoreduction of electron transfer metabolites

1. MNXR26399
   Carbon monoxide + 2 Oxidized ferredoxin + H2O ⇌ CO2 + 2 Reduced ferredoxin + 2 H+  (cytosol)
Subsystem: Carbon metabolism

1. Cyanide sulfurtransferase, EC 2.8.1.1
   Hydrogen cyanide + Thiosulfate → H+ + Sulfite + Thiocyanate  (cytosol)
   Genes: NOCFIE_03393 or NOCFIE_03703
Subsystem: Sulfite metabolism

1. PE160 desaturase  pe C160  pe C161d9
   2 H+ + 2 NADPH + 2 O2 + Phosphatidylethanolamine (dihexadecanoyl, n-C16:0) → 4 H2O + 2 NADP+ + Phosphatidylethanolamine (dihexadec-9enoyl, n-C16:1)  (cytosol)
Subsystem: Fatty acid biosynthesis

1. Dihydrodipicolinate reductase (NADH) reversible, EC 1.3.1.26
   2,3-Dihydrodipicolinate + H+ + NADH → NAD+ + 2,3,4,5-Tetrahydrodipicolinate  (cytosol)
   Genes: NOCFIE_01913
Subsystem: Lysine biosynthesis

1. Dihydroneopterin aldolase
   Dihydroneopterin → 2 Amino 4 hydroxy 6 hydroxymethyl 7 8 dihydropteridine + Glycolaldehyde  (cytosol)
   Genes: NOCFIE_04491
2. Dihydropteroate synthase
   2 Amino 4 hydroxy 6 hydroxymethyl 7 8 dihydropteridine + 4-Aminobenzoate → Dihydropteroate + H2O  (cytosol)
   Genes: NOCFIE_04489
Subsystem: Folate biosynthesis

1. 1,2-Dihydroxy-1,2-dihydrophenylacetyl-CoA Hydratase/Isomerase/Ketothiolase complex
   CoA + 2 H2O + 1,2-Dihydroxy-1,2-dihydrophenylacetyl-CoA → (3S)-3-Hydroxyadipyl-CoA + Acetyl-CoA + H+ + Hydrogen  (cytosol)
   Genes: NOCFIE_01355 and NOCFIE_03473
2. 3-hydroxyadipyl-CoA dehydrogenase
   (3S)-3-Hydroxyadipyl-CoA → Hydrogen + 3-Oxoadipyl-CoA  (cytosol)
Subsystem: Phenylacetyl-CoA pathway

1. D-2,3-Diketo 4-deoxy-epi-inositol dehydratase, EC 3.7.1
   D-2,3-Diketo 4-deoxy-epi-inositol + H2O → 2-Deoxy-5-keto-D-gluconic acid + H+  (cytosol)
   Genes: NOCFIE_00460 and NOCFIE_00463
2. Methylmalonate-semialdehyde dehydrogenase (malonic semialdehyde), EC 1.2.1.18, 1.2.1.27
   CoA + Malonate semialdehyde + NAD+ → Acetyl-CoA + CO2 + NADH  (cytosol)
   Genes: NOCFIE_01620
Subsystem: Inositol Metabolism

1. Formate dehydrogenase, EC 1.2.1.2
   Formate + NAD+ → CO2 + NADH  (cytosol)
   Genes: NOCFIE_00578 or NOCFIE_03699
Subsystem: Methane metabolism

1. Glycine cleavage complex, EC 2.1.2.10
   S Aminomethyldihydrolipoylprotein + 5,6,7,8-Tetrahydrofolate → Dihydrolipolprotein + 5,10-Methylenetetrahydrofolate + Ammonium  (cytosol)
Subsystem: One carbon pool by folate

1. GDOCBIK
   Adenosyl cobinamide + GTP ⇌ Adenosyl cobinamide phosphate + GDP + H+  (cytosol)
   Genes: NOCFIE_01078
Subsystem: Vitamin B12 and protoheme metabolism

1. Glucan hydrolysis by beta-1,4- and beta-1,3 glucosidase
   Beta-1,3/1,4-glucan (Barley, n=4, Glc beta1->3,4 Glc) + 3 H2O → 4 D-Glucose  (cytosol)
   Genes: NOCFIE_03254 or NOCFIE_04469
2. Glucan hydrolysis by beta-1,4- and beta-1,3 glucosidase
   Beta-1,3/1,4-glucan (Barley, n=6, Glc beta1->3,4 Glc) + 5 H2O → 6 D-Glucose  (cytosol)
   Genes: NOCFIE_03254 or NOCFIE_04469
Subsystem: Glucan Metabolism

1. Glycolate dehydrogenase (NAD), EC 1.1.1.26, 1.1.1.29, 1.1.1.79
   Glyoxylate + H+ + NADH → Glycolate + NAD+  (cytosol)
   Genes: NOCFIE_00543 or NOCFIE_01236
2. Glycolate dehydrogenase (NADP), EC 1.1.1.79
   Glyoxylate + H+ + NADPH → Glycolate + NADP+  (cytosol)
   Genes: NOCFIE_01236 or NOCFIE_01601
Subsystem: Glyoxylate Metabolism

1. Glyoxalase I; Ni-dependent, EC 4.4.1.5
   (R)-S-Lactoylglutathione ⇌ Reduced glutathione + Methylglyoxal  (cytosol)
   Genes: NOCFIE_04653
Subsystem: Calvin cycle/Pentose phosphate pathway

1. Glutathione peridoxase, EC 1.11.1.9
   2 Reduced glutathione + Hydrogen peroxide → Oxidized glutathione + 2 H2O  (cytosol)
   Genes: NOCFIE_01706
Subsystem: Glutathione metabolism

1. Aldose 1-epimerase, EC 5.1.3.3
   Alpha D-glucose ⇌ D-Glucose  (cytosol)
   Genes: NOCFIE_01875
Subsystem: Carbohydrate Metabolism

1. 2-hydroxyhepta-2,4-diene-1,7-dioate isomerase
   2-Hydroxyhepta-2-4-dienedioate ⇌ 2-Oxohept-3-ene-1,7-dioate  (cytosol)
   Genes: NOCFIE_02278
2. 2-oxo-hept-3-ene-1,7-dioate hydratase, EC 4.2.1.-
   2-Oxohept-3-ene-1,7-dioate + H2O → 2,4-Dihydroxyhept-2-enedioate  (cytosol)
Subsystem: Tyrosine metabolism

1. HMEDS
   2-C-methyl-D-erythritol 2,4-cyclodiphosphate + 2 Reduced ferredoxin → H2O + 2 Oxidized ferredoxin + Hmbpp c  (cytosol)
   Genes: NOCFIE_02416
2. HMEDR
   2 H+ + NADH + Hmbpp c → H2O + Isopentenyl diphosphate + NAD+  (cytosol)
   Genes: NOCFIE_00984
Subsystem: Polyprenyl Metabolism

1. Inorganic diphosphatase
   H2O + Diphosphate → 2 Phosphate + H+  (cytosol)
   Genes: NOCFIE_01974
Subsystem: Inorganic polyphosphates metabolism

1. B-ketoacyl synthetase (n-C18:1)
   Acetyl-CoA + 22 H+ + 8 Malonyl CoA + 15 NADPH → 8 CO2 + 9 CoA + 7 H2O + 15 NADP+ + Octadecenoate (n-C18:1)  (cytosol)
   Genes: NOCFIE_00608 and NOCFIE_00610 and NOCFIE_00611
2. B-ketoacyl synthetase (n-C16:1)
   Acetyl-CoA + 19 H+ + 7 Malonyl CoA + 13 NADPH → 7 CO2 + 8 CoA + 6 H2O + Hexadecenoate (n-C16:1) + 13 NADP+  (cytosol)
   Genes: NOCFIE_00608 and NOCFIE_00610 and NOCFIE_00611
Subsystem: Fatty acid synthesis

1. B-ketoacyl synthetase (palmitate, n-C16:0), EC 2.3.1.41, 2.3.1.85
   Acetyl-CoA + 20 H+ + 7 Malonyl CoA + 14 NADPH → 7 CO2 + 8 CoA + 6 H2O + Hexadecanoate (n-C16:0) + 14 NADP+  (cytosol)
   Genes: NOCFIE_01404 or (NOCFIE_00608 and NOCFIE_00610 and NOCFIE_00611)
Subsystem: Fatty acid elongation

1. Laminaribiase
   H2O + Laminaribiose → 2 D-Glucose  (cytosol)
   Genes: NOCFIE_04469
Subsystem: Laminarine Metabolism

1. Manose epimerase
   D-Mannose ⇌ D-Glucose  (cytosol)
   Genes: NOCFIE_00755
Subsystem: Alternate Carbon

1. MECDPDH4E
   2-C-methyl-D-erythritol 2,4-cyclodiphosphate + Reduced ferredoxin + H+ ⇌ Oxidized ferredoxin + 1-hydroxy-2-methyl-2-(E)-butenyl 4-diphosphate + H2O  (cytosol)
   Genes: NOCFIE_02416
2. 2C-methyl-D-erythritol 2,4 cyclodiphosphate dehydratase
   2-C-methyl-D-erythritol 2,4-cyclodiphosphate + NADPH → 1-hydroxy-2-methyl-2-(E)-butenyl 4-diphosphate + H2O + NADP+  (cytosol)
   Genes: NOCFIE_02416
Subsystem: Terpenoid backbone biosynthesis

1. METRR
   L-Methionine ⇌ D-Methionine  (cytosol)
   Genes: NOCFIE_01456
Subsystem: Cysteine and methionine metabolism

1. Myo-inositol 1-phosphatase
   H2O + 1D-myo-Inositol 1-phosphate → Myo-Inositol + Phosphate  (cytosol)
   Genes: NOCFIE_04611
2. UDP-N-acetylglucosamine diphosphorylase
   N-Acetyl-D-glucosamine 1-phosphate + UTP + H+ → Diphosphate + UDP-N-acetyl-D-glucosamine  (cytosol)
   Genes: NOCFIE_04146
Subsystem: Cell Wall/Membrane/Envelope Metabolism

1. Myo Inositol 1 phosphate synthase, EC 5.5.1.4
   D-Glucose 6-phosphate → 1D-myo-Inositol 1-phosphate  (cytosol)
Subsystem: Inositol phosphate metabolism

1. Ammomnium proton dissociation
   H+ + Ammonia ⇌ Ammonium  (cytosol)
   Genes: none (spontaneous)
Subsystem: Other

1. Nucleoside-triphosphatase (ATP), EC 3.6.1.15, 3.6.1.3, 3.6.1.5, 3.6.1.8, 3.6.3.1, 3.6.3.10, 3.6.3.11, 3.6.3.12, 3.6.3.14, 3.6.3.15, 3.6.3.16, 3.6.3.17, 3.6.3.18, 3.6.3.19, 3.6.3.2, 3.6.3.20, 3.6.3.21, 3.6.3.22, 3.6.3.23, 3.6.3.24, 3.6.3.25, 3.6.3.26, 3.6.3.27, 3.6.3.28, 3.6.3.29, 3.6.3.3, 3.6.3.30, 3.6.3.31, 3.6.3.32, 3.6.3.33, 3.6.3.34, 3.6.3.35, 3.6.3.36, 3.6.3.37, 3.6.3.38, 3.6.3.39, 3.6.3.4, 3.6.3.40, 3.6.3.41, 3.6.3.42, 3.6.3.43, 3.6.3.44, 3.6.3.46, 3.6.3.47, 3.6.3.48, 3.6.3.49, 3.6.3.5, 3.6.3.50, 3.6.3.51, 3.6.3.52, 3.6.3.53, 3.6.3.54, 3.6.3.6, 3.6.3.7, 3.6.3.8, 3.6.3.9, 3.6.4.1, 3.6.4.10, 3.6.4.11, 3.6.4.12, 3.6.4.13, 3.6.4.2, 3.6.4.3, 3.6.4.4, 3.6.4.5, 3.6.4.6, 3.6.4.7, 3.6.4.8, 3.6.4.9
   ATP + H2O → ADP + H+ + Phosphate  (cytosol)
   Genes: NOCFIE_01898 or NOCFIE_02624
2. ATP maintenance requirement, EC 3.6.1.15, 3.6.1.3, 3.6.1.5
   ATP + H2O → ADP + H+ + Phosphate  (cytosol)
Subsystem: Biomass and maintenance functions

1. ORNR
   Ornithine → D-Ornithine  (cytosol)
   Genes: NOCFIE_01456
Subsystem: D-Arginine and D-ornithine metabolism

1. Oxalate decarboxylase, EC 4.1.1.2
   H+ + Oxalate → CO2 + Formate  (cytosol)
   Genes: NOCFIE_02594
Subsystem: Photorespiration/Glyoxylate Degredation

1. Pyruvate dehydrogenase (dihydrolipoamide) reversible, EC 2.3.1.12, 2.3.1.168
   S-Acetyldihydrolipoamide + CoA ⇌ Acetyl-CoA + Dihydrolipoamide  (cytosol)
Subsystem: Gluconeogenesis

1. Phenethylamine pqq  oxidoreductase  deaminating
   H2O + Phenethylamine + Pyrroloquinoline-quinone → Ammonium + Phenylacetaldehyde + Reduced pyrroloquinoline-quinone  (periplasm)
Subsystem: Aromatic Compounds Degradation, Phenylacetyl CoA Catabolom

1. Phenylacetyl-CoA oxygenase/reductase
   Hydrogen + O2 + Phenylacetyl-CoA → 1,2-Dihydroxy-1,2-dihydrophenylacetyl-CoA  (cytosol)
   Genes: NOCFIE_01840
Subsystem: Phenylalanine metabolism

1. PHNO
   H2O + NAD+ + Phosphonate ⇌ 3 H+ + NADH + Phosphate  (cytosol)
   Genes: NOCFIE_02117 or NOCFIE_02119 or NOCFIE_02120
Subsystem: Phosphonate and phosphate metabolism

1. Phosphopantothenate-cysteine ligase, EC 6.3.2.5
   D-4'-Phosphopantothenate + CTP + L-Cysteine → N-((R)-4-Phosphopantothenoyl)-L-cysteine + CDP + H+ + Phosphate  (cytosol)
   Genes: NOCFIE_00371
Subsystem: Vitamins and Cofactor Biosynthesis

1. 4'-Phosphopantothenate:L-cysteine ligase, EC 6.3.2.5
   D-4'-Phosphopantothenate + ATP + L-Cysteine → N-((R)-4-Phosphopantothenoyl)-L-cysteine + AMP + H+ + Diphosphate  (cytosol)
   Genes: NOCFIE_00371
Subsystem: CoA Biosynthesis

1. Prolyl 4-hydroxylase, EC 1.14.11.2
   2-Oxoglutarate + O2 + L-Proline → Trans 4 Hydroxy L proline + CO2 + Succinate  (cytosol)
Subsystem: Amino acid metabolism: Proline and Arginine metabolism

1. Pyridoxine oxidase, EC 1.1.3.12, 1.4.3.5
   O2 + Pyridoxine → Hydrogen peroxide + Pyridoxal  (cytosol)
   Genes: NOCFIE_01141
2. Pyridoxine:NADP+ 4-oxidoreductase, EC 1.1.1.65
   H+ + NADPH + Pyridoxal → NADP+ + Pyridoxine  (cytosol)
Subsystem: Vitamin B6 metabolism

1. Raffinose hydrolyzing enzyme, EC 3.2.1.26
   H2O + Raffinose → D-Fructose + Melibiose  (cytosol)
   Genes: NOCFIE_03898
Subsystem: Raffinose Metabolism

1. Serine-pyruvate aminotransferase, EC 2.6.1.51
   Pyruvate + L-Serine → L-Alanine + Hydroxypyruvate  (cytosol)
   Genes: NOCFIE_00129
Subsystem: Alanine, aspartate and glutamate metabolism

1. Thiamine diphosphokinase, EC 2.7.6.2
   ATP + Thiamin → AMP + H+ + Thiamine diphosphate  (cytosol)
   Genes: NOCFIE_02703
Subsystem: Thiamine metabolism

1. UDP-N-acetyl-D-glucosamine 2-epimerase (Hydrolysis), EC 3.2.1.183, 5.1.3.14, 5.1.3.7
   H2O + UDP-N-acetyl-D-glucosamine ⇌ N-Acetyl-D-mannosamine + H+ + UDP  (cytosol)
   Genes: NOCFIE_03091 or NOCFIE_04074
2. UDP-N-acetylglucosamine 4-epimerase, EC 5.1.3.2, 5.1.3.7
   UDP-N-acetyl-D-glucosamine ⇌ UDP-N-acetyl-D-galactosamine  (cytosol)
Subsystem: Aminosugar metabolism

1. Urease, EC 3.5.1.5
   H2O + 2 H+ + Urea → CO2 + 2 Ammonium  (cytosol)
   Genes: NOCFIE_03671 or NOCFIE_03679 or (NOCFIE_03679 and NOCFIE_03682) or (NOCFIE_03679 and NOCFIE_03684) or (NOCFIE_03671 and NOCFIE_03679 and NOCFIE_03682 and NOCFIE_03683 and NOCFIE_03684)
Subsystem: UREA CYCLE